FUM transport in Acinetobacter baumannii strain 405416.6
Subsystem of iCN718 strain model 405416.6, a genome-scale metabolic model of Acinetobacter baumannii strain 405416.6. It holds 3 reactions and 3 genes.

reaction | equation | compartment | EC | gene rule | PMID
Fumarate reversible transport via symport | Fumarate [extracellular space] + H+ [extracellular space] → Fumarate [cytosol] + H+ [cytosol] | several | - | ABAYE2858 | -
Fumarate transport via proton symport (2 H) | Fumarate [extracellular space] + 2 H+ [extracellular space] → Fumarate [cytosol] + 2 H+ [cytosol] | several | - | ABAYE1360 or ABAYE1202 | -
Succinate:fumarate antiporter | Fumarate [extracellular space] + Succinate [cytosol] → Fumarate [cytosol] + Succinate [extracellular space] | several | - | - | -

Genes: ABAYE2858, ABAYE1360, ABAYE1202